Biosynthesis of amino acids - Acinetobacter indicus
KEGG pathway aid01230
Organism: Acinetobacter indicus (Prokaryotes > Bacteria > other Gammaproteobacteria > Acinetobacter)
Genes are placed on KEGG's reference pathway by orthology. The organism may not use every step.
Class: Pathway map

Valine/isoleucine biosynthesis, pyruvate => valine / 2-oxobutanoate => isoleucine (module M00019, complete in this genome)
(1) Pyruvate => (S)-2-Acetolactate. (S)-2-Acetolactate + CO2 <=> 2 Pyruvate (R00226, EC 2.2.1.6). Catalysed by acetolactate synthase I/II/III large subunit: CTZ23_12670; acetolactate synthase I/III small subunit: ilvN (CTZ23_12665).
(2) (S)-2-Acetolactate <=> 3-Hydroxy-3-methyl-2-oxobutanoic acid (R05071, EC 1.1.1.86). Catalysed by ketol-acid reductoisomerase: ilvC (CTZ23_12660).
(3) 3-Hydroxy-3-methyl-2-oxobutanoic acid => (R)-2,3-Dihydroxy-3-methylbutanoate. (R)-2,3-Dihydroxy-3-methylbutanoate + NADP+ <=> 3-Hydroxy-3-methyl-2-oxobutanoic acid + NADPH + H+ (R04440, EC 1.1.1.86). Catalysed by ketol-acid reductoisomerase: ilvC.
Alternative to steps 2-3: (S)-2-Acetolactate => (R)-2,3-Dihydroxy-3-methylbutanoate. (R)-2,3-Dihydroxy-3-methylbutanoate + NADP+ <=> (S)-2-Acetolactate + NADPH + H+ (R04439, EC 1.1.1.86). Catalysed by ketol-acid reductoisomerase: ilvC.
(4) (R)-2,3-Dihydroxy-3-methylbutanoate => 3-Methyl-2-oxobutanoic acid. (R)-2,3-Dihydroxy-3-methylbutanoate <=> 3-Methyl-2-oxobutanoic acid + H2O (R04441, EC 4.2.1.9). Catalysed by dihydroxy-acid dehydratase: ilvD (CTZ23_15025), CTZ23_15030.
(5) 3-Methyl-2-oxobutanoic acid <=> L-Valine. L-Valine + 2-Oxoglutarate <=> 3-Methyl-2-oxobutanoic acid + L-Glutamate (R01214, EC 2.6.1.42). Catalysed by branched-chain amino acid aminotransferase: CTZ23_03005.
(6) New starting compound: 2-Oxobutanoate => (S)-2-Aceto-2-hydroxybutanoate. Pyruvate + 2-Oxobutanoate <=> (S)-2-Aceto-2-hydroxybutanoate + CO2 (R08648, EC 2.2.1.6). Catalysed by acetolactate synthase I/II/III large subunit: CTZ23_12670; acetolactate synthase I/III small subunit: ilvN.
(7) (S)-2-Aceto-2-hydroxybutanoate <=> (R)-3-Hydroxy-3-methyl-2-oxopentanoate (R05069, EC 1.1.1.86). Catalysed by ketol-acid reductoisomerase: ilvC.
(8) (R)-3-Hydroxy-3-methyl-2-oxopentanoate => (R)-2,3-Dihydroxy-3-methylpentanoate. (R)-2,3-Dihydroxy-3-methylpentanoate + NADP+ <=> (R)-3-Hydroxy-3-methyl-2-oxopentanoate + NADPH + H+ (R05068, EC 1.1.1.86). Catalysed by ketol-acid reductoisomerase: ilvC.
(9) (R)-2,3-Dihydroxy-3-methylpentanoate => (S)-3-Methyl-2-oxopentanoic acid. (R)-2,3-Dihydroxy-3-methylpentanoate <=> (S)-3-Methyl-2-oxopentanoic acid + H2O (R05070, EC 4.2.1.9). Catalysed by dihydroxy-acid dehydratase: ilvD, CTZ23_15030.
(10) (S)-3-Methyl-2-oxopentanoic acid <=> L-Isoleucine. L-Isoleucine + 2-Oxoglutarate <=> (S)-3-Methyl-2-oxopentanoic acid + L-Glutamate (R02199, EC 2.6.1.42). Catalysed by branched-chain amino acid aminotransferase: CTZ23_03005.

Lysine biosynthesis, succinyl-DAP pathway, aspartate => lysine (module M00016, complete in this genome)
(1) L-Aspartate => 4-Phospho-L-aspartate. ATP + L-Aspartate <=> ADP + 4-Phospho-L-aspartate (R00480, EC 2.7.2.4). Catalysed by aspartate kinase: CTZ23_09410.
(2) 4-Phospho-L-aspartate => L-Aspartate 4-semialdehyde. L-Aspartate 4-semialdehyde + Orthophosphate + NADP+ <=> 4-Phospho-L-aspartate + NADPH + H+ (R02291, EC 1.2.1.11). Catalysed by aspartate-semialdehyde dehydrogenase: asd (CTZ23_13145).
(3) L-Aspartate 4-semialdehyde => (2S,4S)-4-Hydroxy-2,3,4,5-tetrahydrodipicolinate. L-Aspartate 4-semialdehyde + Pyruvate <=> (2S,4S)-4-Hydroxy-2,3,4,5-tetrahydrodipicolinate + H2O (R10147, EC 4.3.3.7). Catalysed by 4-hydroxy-tetrahydrodipicolinate synthase: CTZ23_00315.
(4) (2S,4S)-4-Hydroxy-2,3,4,5-tetrahydrodipicolinate => 2,3,4,5-Tetrahydrodipicolinate. 2,3,4,5-Tetrahydrodipicolinate + NAD+ + H2O <=> (2S,4S)-4-Hydroxy-2,3,4,5-tetrahydrodipicolinate + NADH + H+ (R04198, EC 1.17.1.8). Catalysed by 4-hydroxy-tetrahydrodipicolinate reductase: CTZ23_14970. Alternatively: 2,3,4,5-Tetrahydrodipicolinate + NADP+ + H2O <=> (2S,4S)-4-Hydroxy-2,3,4,5-tetrahydrodipicolinate + NADPH + H+ (R04199, EC 1.17.1.8). Catalysed by 4-hydroxy-tetrahydrodipicolinate reductase: CTZ23_14970.
(5) 2,3,4,5-Tetrahydrodipicolinate => N-Succinyl-2-L-amino-6-oxoheptanedioate. Succinyl-CoA + 2,3,4,5-Tetrahydrodipicolinate + H2O <=> CoA + N-Succinyl-2-L-amino-6-oxoheptanedioate (R04365, EC 2.3.1.117). Catalysed by 2,3,4,5-tetrahydropyridine-2,6-dicarboxylate N-succinyltransferase: dapD (CTZ23_09890).
(6) N-Succinyl-2-L-amino-6-oxoheptanedioate => N-Succinyl-LL-2,6-diaminoheptanedioate. N-Succinyl-LL-2,6-diaminoheptanedioate + 2-Oxoglutarate <=> N-Succinyl-2-L-amino-6-oxoheptanedioate + L-Glutamate (R04475, EC 2.6.1.17). Catalysed by acetylornithine/N-succinyldiaminopimelate aminotransferase: CTZ23_09545; N-succinyldiaminopimelate aminotransferase: dapC (CTZ23_09025).
(7) N-Succinyl-LL-2,6-diaminoheptanedioate => LL-2,6-Diaminoheptanedioate. N-Succinyl-LL-2,6-diaminoheptanedioate + H2O <=> Succinate + LL-2,6-Diaminoheptanedioate (R02734, EC 3.5.1.18). Catalysed by succinyl-diaminopimelate desuccinylase: CTZ23_04005.
(8) LL-2,6-Diaminoheptanedioate <=> meso-2,6-Diaminoheptanedioate (R02735, EC 5.1.1.7). Catalysed by diaminopimelate epimerase: CTZ23_10190.
(9) meso-2,6-Diaminoheptanedioate => L-Lysine. meso-2,6-Diaminoheptanedioate <=> L-Lysine + CO2 (R00451, EC 4.1.1.20). Catalysed by diaminopimelate decarboxylase: lysA (CTZ23_10195).

Histidine biosynthesis, PRPP => histidine (module M00026, complete in this genome)
(1) 5-Phospho-alpha-D-ribose 1-diphosphate => 1-(5-Phospho-D-ribosyl)-ATP. 1-(5-Phospho-D-ribosyl)-ATP + Diphosphate <=> ATP + 5-Phospho-alpha-D-ribose 1-diphosphate (R01071, EC 2.4.2.17). Catalysed by ATP phosphoribosyltransferase: CTZ23_12290; ATP phosphoribosyltransferase regulatory subunit: CTZ23_09385.
(2) 1-(5-Phospho-D-ribosyl)-ATP => Phosphoribosyl-AMP. 1-(5-Phospho-D-ribosyl)-ATP + H2O <=> Phosphoribosyl-AMP + Diphosphate (R04035, EC 3.6.1.31). Catalysed by phosphoribosyl-AMP cyclohydrolase / phosphoribosyl-ATP pyrophosphohydrolase: CTZ23_13595.
(3) Phosphoribosyl-AMP => 5-(5-Phospho-D-ribosylaminoformimino)-1-(5-phosphoribosyl)-imidazole-4-carboxamide. Phosphoribosyl-AMP + H2O <=> 5-(5-Phospho-D-ribosylaminoformimino)-1-(5-phosphoribosyl)-imidazole-4-carboxamide (R04037, EC 3.5.4.19). Catalysed by phosphoribosyl-AMP cyclohydrolase / phosphoribosyl-ATP pyrophosphohydrolase: CTZ23_13595.
(4) 5-(5-Phospho-D-ribosylaminoformimino)-1-(5-phosphoribosyl)-imidazole-4-carboxamide <=> N-(5'-Phospho-D-1'-ribulosylformimino)-5-amino-1-(5''-phospho-D-ribosyl)-4-imidazolecarboxamide (R04640, EC 5.3.1.16). Catalysed by phosphoribosylformimino-5-aminoimidazole carboxamide ribotide isomerase: hisA (CTZ23_01275).
(5) N-(5'-Phospho-D-1'-ribulosylformimino)-5-amino-1-(5''-phospho-D-ribosyl)-4-imidazolecarboxamide => D-erythro-1-(Imidazol-4-yl)glycerol 3-phosphate. N-(5'-Phospho-D-1'-ribulosylformimino)-5-amino-1-(5''-phospho-D-ribosyl)-4-imidazolecarboxamide + L-Glutamine <=> D-erythro-1-(Imidazol-4-yl)glycerol 3-phosphate + 1-(5'-Phosphoribosyl)-5-amino-4-imidazolecarboxamide + L-Glutamate (R04558, EC 4.3.2.10). Catalysed by imidazole glycerol-phosphate synthase subunit HisF: hisF (CTZ23_01250); imidazole glycerol-phosphate synthase subunit HisH: hisH (CTZ23_01290).
(6) D-erythro-1-(Imidazol-4-yl)glycerol 3-phosphate => 3-(Imidazol-4-yl)-2-oxopropyl phosphate. D-erythro-1-(Imidazol-4-yl)glycerol 3-phosphate <=> 3-(Imidazol-4-yl)-2-oxopropyl phosphate + H2O (R03457, EC 4.2.1.19). Catalysed by imidazoleglycerol-phosphate dehydratase: hisB (CTZ23_01295).
(7) 3-(Imidazol-4-yl)-2-oxopropyl phosphate => L-Histidinol phosphate. L-Histidinol phosphate + 2-Oxoglutarate <=> 3-(Imidazol-4-yl)-2-oxopropyl phosphate + L-Glutamate (R03243, EC 2.6.1.9). Catalysed by histidinol-phosphate aminotransferase: CTZ23_05245, CTZ23_12280.
(8) L-Histidinol phosphate => L-Histidinol. L-Histidinol phosphate + H2O <=> L-Histidinol + Orthophosphate (R03013, EC 3.1.3.15). Catalysed by histidinol-phosphatase: CTZ23_13230.
(9) L-Histidinol => L-Histidinal. L-Histidinol + NAD+ <=> L-Histidinal + NADH + H+ (R03012, EC 1.1.1.23). Catalysed by histidinol dehydrogenase: hisD (CTZ23_12285).
(10) L-Histidinal => L-Histidine. L-Histidinal + H2O + NAD+ <=> L-Histidine + NADH + H+ (R01163, EC 1.1.1.23). Catalysed by histidinol dehydrogenase: hisD.

Shikimate pathway, phosphoenolpyruvate + erythrose-4P => chorismate (module M00022, complete in this genome)
(1) Phosphoenolpyruvate + D-Erythrose 4-phosphate => 2-Dehydro-3-deoxy-D-arabino-heptonate 7-phosphate. Phosphoenolpyruvate + D-Erythrose 4-phosphate + H2O <=> 2-Dehydro-3-deoxy-D-arabino-heptonate 7-phosphate + Orthophosphate (R01826, EC 2.5.1.54). Catalysed by 3-deoxy-7-phosphoheptulonate synthase: CTZ23_06900, CTZ23_07790.
(2) 2-Dehydro-3-deoxy-D-arabino-heptonate 7-phosphate => 3-Dehydroquinate. 2-Dehydro-3-deoxy-D-arabino-heptonate 7-phosphate <=> 3-Dehydroquinate + Orthophosphate (R03083, EC 4.2.3.4). Catalysed by 3-dehydroquinate synthase: CTZ23_01480.
(3) 3-Dehydroquinate => 3-Dehydroshikimate. 3-Dehydroquinate <=> 3-Dehydroshikimate + H2O (R03084, EC 4.2.1.10). Catalysed by 3-dehydroquinate dehydratase II: aroQ (CTZ23_07510).
(4) 3-Dehydroshikimate => Shikimate. Shikimate + NADP+ <=> 3-Dehydroshikimate + NADPH + H+ (R02413, EC 1.1.1.25). Catalysed by shikimate dehydrogenase: CTZ23_01780.
(5) Shikimate => Shikimate 3-phosphate. ATP + Shikimate <=> ADP + Shikimate 3-phosphate (R02412, EC 2.7.1.71). Catalysed by shikimate kinase: aroK (CTZ23_01475).
(6) Shikimate 3-phosphate => 5-O-(1-Carboxyvinyl)-3-phosphoshikimate. Phosphoenolpyruvate + Shikimate 3-phosphate <=> Orthophosphate + 5-O-(1-Carboxyvinyl)-3-phosphoshikimate (R03460, EC 2.5.1.19). Catalysed by cyclohexadieny/prephenate dehydrogenase / 3-phosphoshikimate 1-carboxyvinyltransferase: CTZ23_05250.
(7) 5-O-(1-Carboxyvinyl)-3-phosphoshikimate => Chorismate. 5-O-(1-Carboxyvinyl)-3-phosphoshikimate <=> Chorismate + Orthophosphate (R01714, EC 4.2.3.5). Catalysed by chorismate synthase: CTZ23_07720.

Tryptophan biosynthesis, chorismate => tryptophan (module M00023, complete in this genome)
(1) Chorismate => Anthranilate. Chorismate + Ammonia <=> Anthranilate + Pyruvate + H2O (R00985, EC 4.1.3.27). Catalysed by anthranilate synthase component I: CTZ23_13945; anthranilate synthase component II: CTZ23_10295. Alternatively: Chorismate + L-Glutamine <=> Anthranilate + Pyruvate + L-Glutamate (R00986, EC 4.1.3.27). Catalysed by anthranilate synthase component I: CTZ23_13945; anthranilate synthase component II: CTZ23_10295.
(2) Anthranilate => N-(5-Phospho-D-ribosyl)anthranilate. N-(5-Phospho-D-ribosyl)anthranilate + Diphosphate <=> Anthranilate + 5-Phospho-alpha-D-ribose 1-diphosphate (R01073, EC 2.4.2.18). Catalysed by anthranilate phosphoribosyltransferase: trpD (CTZ23_10300).
(3) N-(5-Phospho-D-ribosyl)anthranilate <=> 1-(2-Carboxyphenylamino)-1-deoxy-D-ribulose 5-phosphate (R03509, EC 5.3.1.24). Catalysed by phosphoribosylanthranilate isomerase: CTZ23_03165.
(4) 1-(2-Carboxyphenylamino)-1-deoxy-D-ribulose 5-phosphate => Indoleglycerol phosphate. 1-(2-Carboxyphenylamino)-1-deoxy-D-ribulose 5-phosphate <=> Indoleglycerol phosphate + CO2 + H2O (R03508, EC 4.1.1.48). Catalysed by indole-3-glycerol phosphate synthase: trpC (CTZ23_10305).
(5) Indoleglycerol phosphate => L-Tryptophan. L-Serine + Indoleglycerol phosphate <=> L-Tryptophan + D-Glyceraldehyde 3-phosphate + H2O (R02722, EC 4.2.1.20). Catalysed by tryptophan synthase alpha chain: CTZ23_02500, CTZ23_03200; tryptophan synthase beta chain: trpB (CTZ23_02495), trpB (CTZ23_03170).

Threonine biosynthesis, aspartate => homoserine => threonine (module M00018, complete in this genome)
(1) L-Aspartate => 4-Phospho-L-aspartate. Reaction R00480 (CTZ23_09410), as in step 1 of module M00016.
(2) 4-Phospho-L-aspartate => L-Aspartate 4-semialdehyde. Reaction R02291 (asd), as in step 2 of module M00016.
(3) L-Aspartate 4-semialdehyde => L-Homoserine. L-Homoserine + NAD+ <=> L-Aspartate 4-semialdehyde + NADH + H+ (R01773, EC 1.1.1.3). Catalysed by homoserine dehydrogenase: CTZ23_14105. Alternatively: L-Homoserine + NADP+ <=> L-Aspartate 4-semialdehyde + NADPH + H+ (R01775, EC 1.1.1.3). Catalysed by homoserine dehydrogenase: CTZ23_14105.
(4) L-Homoserine => O-Phospho-L-homoserine. ATP + L-Homoserine <=> ADP + O-Phospho-L-homoserine (R01771, EC 2.7.1.39). Catalysed by phosphoserine / homoserine phosphotransferase: thrH (CTZ23_03660); homoserine kinase type II: CTZ23_01255.
(5) O-Phospho-L-homoserine => L-Threonine. O-Phospho-L-homoserine + H2O <=> L-Threonine + Orthophosphate (R01466, EC 4.2.3.1). Catalysed by threonine synthase: CTZ23_14110.

Ornithine biosynthesis, glutamate => ornithine (module M00028, complete in this genome)
(1) L-Glutamate => N-Acetyl-L-glutamate. Acetyl-CoA + L-Glutamate <=> CoA + N-Acetyl-L-glutamate (R00259, EC 2.3.1.1). Catalysed by glutamate N-acetyltransferase / amino-acid N-acetyltransferase: argJ (CTZ23_03240); amino-acid N-acetyltransferase: CTZ23_00180.
(2) N-Acetyl-L-glutamate => N-Acetyl-L-glutamate 5-phosphate. ATP + N-Acetyl-L-glutamate <=> ADP + N-Acetyl-L-glutamate 5-phosphate (R02649, EC 2.7.2.8). Catalysed by acetylglutamate kinase: argB (CTZ23_11980).
(3) N-Acetyl-L-glutamate 5-phosphate => N-Acetyl-L-glutamate 5-semialdehyde. N-Acetyl-L-glutamate 5-semialdehyde + Orthophosphate + NADP+ <=> N-Acetyl-L-glutamate 5-phosphate + NADPH + H+ (R03443, EC 1.2.1.38). Catalysed by N-acetyl-gamma-glutamyl-phosphate reductase: CTZ23_07630.
(4) N-Acetyl-L-glutamate 5-semialdehyde => N-Acetylornithine. N-Acetylornithine + 2-Oxoglutarate <=> N-Acetyl-L-glutamate 5-semialdehyde + L-Glutamate (R02283, EC 2.6.1.11). Catalysed by acetylornithine/N-succinyldiaminopimelate aminotransferase: CTZ23_09545.
(5) N-Acetylornithine => L-Ornithine. N-Acetylornithine + L-Glutamate <=> L-Ornithine + N-Acetyl-L-glutamate (R02282, EC 2.3.1.35). Catalysed by glutamate N-acetyltransferase / amino-acid N-acetyltransferase: argJ.

Pentose phosphate pathway, non-oxidative phase, fructose-6P => ribose-5P (module M00007, complete in this genome)
(1) D-Fructose 6-phosphate + D-Glyceraldehyde 3-phosphate <=> D-Erythrose 4-phosphate + D-Xylulose 5-phosphate (R01067, EC 2.2.1.1). Catalysed by transketolase: tkt (CTZ23_08225).
(2) D-Erythrose 4-phosphate + D-Fructose 6-phosphate <=> Sedoheptulose 7-phosphate + D-Glyceraldehyde 3-phosphate. Sedoheptulose 7-phosphate + D-Glyceraldehyde 3-phosphate <=> D-Erythrose 4-phosphate + D-Fructose 6-phosphate (R08575, EC 2.2.1.2). Catalysed by transaldolase: tal (CTZ23_06110).
(3) Sedoheptulose 7-phosphate + D-Glyceraldehyde 3-phosphate <=> D-Ribose 5-phosphate + D-Xylulose 5-phosphate (R01641, EC 2.2.1.1). Catalysed by transketolase: tkt.
(4) D-Xylulose 5-phosphate <=> D-Ribulose 5-phosphate. D-Ribulose 5-phosphate <=> D-Xylulose 5-phosphate (R01529, EC 5.1.3.1). Catalysed by ribulose-phosphate 3-epimerase: CTZ23_12185.
(5) D-Ribulose 5-phosphate <=> D-Ribose 5-phosphate. D-Ribose 5-phosphate <=> D-Ribulose 5-phosphate (R01056, EC 5.3.1.6). Catalysed by ribose 5-phosphate isomerase A: rpiA (CTZ23_07645).

Serine biosynthesis, glycerate-3P => serine (module M00020, complete in this genome)
(1) 3-Phospho-D-glycerate <=> 3-Phosphonooxypyruvate. 3-Phospho-D-glycerate + NAD+ <=> 3-Phosphonooxypyruvate + NADH + H+ (R01513, EC 1.1.1.95). Catalysed by D-3-phosphoglycerate dehydrogenase / 2-oxoglutarate reductase: CTZ23_01675.
(2) 3-Phosphonooxypyruvate <=> O-Phospho-L-serine. O-Phospho-L-serine + 2-Oxoglutarate <=> 3-Phosphonooxypyruvate + L-Glutamate (R04173, EC 2.6.1.52). Catalysed by phosphoserine aminotransferase: serC (CTZ23_10135).
(3) O-Phospho-L-serine => L-Serine. O-Phospho-L-serine + H2O <=> L-Serine + Orthophosphate (R00582, EC 3.1.3.3). Catalysed by phosphoserine phosphatase: serB (CTZ23_00345); phosphoserine / homoserine phosphotransferase: thrH.

Citrate cycle, first carbon oxidation, oxaloacetate => 2-oxoglutarate (module M00010, complete in this genome)
(1) Oxaloacetate + Acetyl-CoA => Citrate. Citrate + CoA <=> Acetyl-CoA + H2O + Oxaloacetate (R00351, EC 2.3.3.1, 2.3.3.5). Catalysed by citrate synthase: gltA (CTZ23_10895); 2-methylcitrate synthase: CTZ23_07580.
(2) Citrate => Isocitrate. Citrate <=> cis-Aconitate + H2O (R01325, EC 4.2.1.3). Catalysed by aconitate hydratase 2 / 2-methylisocitrate dehydratase: CTZ23_06035. Then: Isocitrate <=> cis-Aconitate + H2O (R01900, EC 4.2.1.3). Catalysed by aconitate hydratase 2 / 2-methylisocitrate dehydratase: CTZ23_06035. Alternatively: Citrate <=> Isocitrate (R01324, EC 4.2.1.3). Catalysed by aconitate hydratase 2 / 2-methylisocitrate dehydratase: CTZ23_06035.
(3) Isocitrate => 2-Oxoglutarate. Isocitrate + NADP+ <=> Oxalosuccinate + NADPH + H+ (R01899, EC 1.1.1.42). Catalysed by isocitrate dehydrogenase: CTZ23_02985, CTZ23_05305. Then: Oxalosuccinate <=> 2-Oxoglutarate + CO2 (R00268, EC 1.1.1.42). Catalysed by isocitrate dehydrogenase: CTZ23_02985, CTZ23_05305. Alternatively: Isocitrate + NADP+ <=> 2-Oxoglutarate + CO2 + NADPH + H+ (R00267, EC 1.1.1.42). Catalysed by isocitrate dehydrogenase: CTZ23_02985, CTZ23_05305.

Proline biosynthesis, glutamate => proline (module M00015, complete in this genome)
(1) L-Glutamate => L-Glutamyl 5-phosphate. ATP + L-Glutamate <=> ADP + L-Glutamyl 5-phosphate (R00239, EC 2.7.2.11). Catalysed by glutamate 5-kinase: CTZ23_09665.
(2) L-Glutamyl 5-phosphate => L-Glutamate 5-semialdehyde. L-Glutamate 5-semialdehyde + Orthophosphate + NADP+ <=> L-Glutamyl 5-phosphate + NADPH + H+ (R03313, EC 1.2.1.41). Catalysed by glutamate-5-semialdehyde dehydrogenase: CTZ23_02375.
(3) L-Glutamate 5-semialdehyde => (S)-1-Pyrroline-5-carboxylate. L-Glutamate 5-semialdehyde <=> (S)-1-Pyrroline-5-carboxylate + H2O (R03314). Non-enzymatic.
(4) (S)-1-Pyrroline-5-carboxylate => L-Proline. L-Proline + NADP+ <=> (S)-1-Pyrroline-5-carboxylate + NADPH + H+ (R01251, EC 1.5.1.2). Catalysed by pyrroline-5-carboxylate reductase: CTZ23_12420.

Arginine biosynthesis, ornithine => arginine (module M00844, complete in this genome)
(1) Carbamoyl phosphate + L-Ornithine => L-Citrulline. Carbamoyl phosphate + L-Ornithine <=> Orthophosphate + L-Citrulline (R01398, EC 2.1.3.3). Catalysed by ornithine carbamoyltransferase: argF (CTZ23_07595).
(2) L-Citrulline + L-Aspartate => N-(L-Arginino)succinate. ATP + L-Citrulline + L-Aspartate <=> AMP + Diphosphate + N-(L-Arginino)succinate (R01954, EC 6.3.4.5). Catalysed by argininosuccinate synthase: CTZ23_04785.
(3) N-(L-Arginino)succinate => L-Arginine + Fumarate. N-(L-Arginino)succinate <=> Fumarate + L-Arginine (R01086, EC 4.3.2.1). Catalysed by argininosuccinate lyase: argH (CTZ23_14015).

Cysteine biosynthesis, serine => cysteine (module M00021, complete in this genome)
(1) L-Serine => O-Acetyl-L-serine. L-Serine + Acetyl-CoA <=> O-Acetyl-L-serine + CoA (R00586, EC 2.3.1.30). Catalysed by serine O-acetyltransferase: cysE (CTZ23_05730).
(2) O-Acetyl-L-serine + Hydrogen sulfide => L-Cysteine. O-Acetyl-L-serine + Hydrogen sulfide <=> L-Cysteine + Acetate (R00897, EC 2.5.1.47). Catalysed by cysteine synthase: cysK (CTZ23_06975).

Methionine biosynthesis, aspartate => homoserine => methionine (module M00017, partly present)
(1) L-Aspartate => 4-Phospho-L-aspartate. Reaction R00480 (CTZ23_09410), as in step 1 of module M00016.
(2) 4-Phospho-L-aspartate => L-Aspartate 4-semialdehyde. Reaction R02291 (asd), as in step 2 of module M00016.
(3) L-Aspartate 4-semialdehyde => L-Homoserine. Reaction R01773 (CTZ23_14105), as in step 3 of module M00018. Alternatively: Reaction R01775 (CTZ23_14105), as in step 3 of module M00018.
(4) L-Homoserine => O-Succinyl-L-homoserine. Succinyl-CoA + L-Homoserine <=> CoA + O-Succinyl-L-homoserine (R01777, EC 2.3.1.46). Catalysed by homoserine O-acetyltransferase/O-succinyltransferase: CTZ23_02300.
(5) O-Succinyl-L-homoserine => L-Cystathionine. Reaction R03260. No gene is listed for this step.
(6) From the product of step 3: L-Homoserine => O-Phospho-L-homoserine. Reaction R01771 (thrH, CTZ23_01255), as in step 4 of module M00018.
(7) O-Phospho-L-homoserine => L-Cystathionine. Reaction R13363. No gene is listed for this step.
(8) L-Cystathionine => L-Homocysteine. L-Cystathionine + H2O <=> L-Homocysteine + Ammonia + Pyruvate (R01286, EC 4.4.1.13). Catalysed by cysteine-S-conjugate beta-lyase: CTZ23_01925.
(9) L-Homocysteine => L-Methionine. 5-Methyltetrahydrofolate + L-Homocysteine <=> Tetrahydrofolate + L-Methionine (R00946, EC 2.1.1.13). Catalysed by 5-methyltetrahydrofolate--homocysteine methyltransferase: CTZ23_04245. Alternatively: 5-Methyltetrahydropteroyltri-L-glutamate + L-Homocysteine <=> Tetrahydropteroyltri-L-glutamate + L-Methionine (R04405, EC 2.1.1.14). Catalysed by 5-methyltetrahydropteroyltriglutamate--homocysteine methyltransferase: CTZ23_07330.

Glycolysis, core module involving three-carbon compounds (module M00002, partly present)
(1) Glycerone phosphate <=> D-Glyceraldehyde 3-phosphate. D-Glyceraldehyde 3-phosphate <=> Glycerone phosphate (R01015, EC 5.3.1.1). Catalysed by triosephosphate isomerase (TIM): CTZ23_13685.
(2) D-Glyceraldehyde 3-phosphate <=> 3-Phospho-D-glyceroyl phosphate. D-Glyceraldehyde 3-phosphate + Orthophosphate + NAD+ <=> 3-Phospho-D-glyceroyl phosphate + NADH + H+ (R01061, EC 1.2.1.12). Catalysed by glyceraldehyde 3-phosphate dehydrogenase (phosphorylating): CTZ23_09400, CTZ23_09710.
(3) 3-Phospho-D-glyceroyl phosphate <=> 3-Phospho-D-glycerate. ATP + 3-Phospho-D-glycerate <=> ADP + 3-Phospho-D-glyceroyl phosphate (R01512, EC 2.7.2.3). Catalysed by phosphoglycerate kinase: pgk (CTZ23_06215).
(4) 3-Phospho-D-glycerate <=> 2-Phospho-D-glycerate. 2-Phospho-D-glycerate <=> 3-Phospho-D-glycerate (R01518, EC 5.4.2.12). Catalysed by 2,3-bisphosphoglycerate-independent phosphoglycerate mutase: CTZ23_14140.
(5) 2-Phospho-D-glycerate <=> Phosphoenolpyruvate. 2-Phospho-D-glycerate <=> Phosphoenolpyruvate + H2O (R00658, EC 4.2.1.11). Catalysed by enolase 1/2/3: CTZ23_06380.
(6) Phosphoenolpyruvate => Pyruvate. Reaction R00200. No gene is listed for this step.

Isoleucine biosynthesis, pyruvate => 2-oxobutanoate (module M00535, partly present)
(1) Pyruvate => (R)-2-Methylmalate. Reaction R07399. No gene is listed for this step.
(2) (R)-2-Methylmalate => 2-Methylmaleate. (R)-2-Methylmalate <=> 2-Methylmaleate + H2O (R03896, EC 4.2.1.35). Catalysed by 3-isopropylmalate/(R)-2-methylmalate dehydratase large subunit: leuC (CTZ23_13200); 3-isopropylmalate/(R)-2-methylmalate dehydratase small subunit: leuD (CTZ23_13195).
(3) 2-Methylmaleate => D-erythro-3-Methylmalate. 2-Methylmaleate + H2O <=> D-erythro-3-Methylmalate (R03898, EC 4.2.1.35). Catalysed by 3-isopropylmalate/(R)-2-methylmalate dehydratase large subunit: leuC; 3-isopropylmalate/(R)-2-methylmalate dehydratase small subunit: leuD.
(4) D-erythro-3-Methylmalate => 2-Oxobutanoate. 2-Oxobutanoate + CO2 + NADH + H+ <=> D-erythro-3-Methylmalate + NAD+ (R00994, EC 1.1.1.85). Catalysed by 3-isopropylmalate dehydrogenase: leuB (CTZ23_13185).

Tyrosine biosynthesis, chorismate => arogenate => tyrosine (module M00040, partly present)
(1) Chorismate <=> Prephenate (R01715, EC 5.4.99.5). Catalysed by chorismate mutase / prephenate dehydratase: pheA (CTZ23_05240).
(2) Prephenate => L-Arogenate. Reaction R01731. No gene is listed for this step.
(3) L-Arogenate => L-Tyrosine. L-Arogenate + NAD+ <=> L-Tyrosine + CO2 + NADH + H+ (R00732, EC 1.3.1.43). Catalysed by cyclohexadieny/prephenate dehydrogenase / 3-phosphoshikimate 1-carboxyvinyltransferase: CTZ23_05250.

Further reactions
L-2-Amino-6-oxoheptanedioate => meso-2,6-Diaminoheptanedioate. meso-2,6-Diaminoheptanedioate + NADP+ + H2O <=> L-2-Amino-6-oxoheptanedioate + Ammonia + NADPH + H+ (R02755, EC 1.4.1.16). Catalysed by diaminopimelate dehydrogenase: CTZ23_03480.
L-Threonine => 2-Oxobutanoate. L-Threonine <=> 2-Oxobutanoate + Ammonia (R00996, EC 4.3.1.19). Catalysed by threonine dehydratase: ilvA (CTZ23_07650).
L-Methionine => S-Adenosyl-L-methionine. Orthophosphate + Diphosphate + S-Adenosyl-L-methionine <=> ATP + L-Methionine + H2O (R00177, EC 2.5.1.6). Catalysed by S-adenosylmethionine synthetase: CTZ23_08230.
S-Adenosyl-L-homocysteine => S-Ribosyl-L-homocysteine. S-Adenosyl-L-homocysteine + H2O <=> S-Ribosyl-L-homocysteine + Adenine (R00194, EC 3.2.2.9). Catalysed by adenosylhomocysteine nucleosidase: CTZ23_00145.
D-Fructose 1,6-bisphosphate <=> D-Glyceraldehyde 3-phosphate. D-Fructose 1,6-bisphosphate <=> Glycerone phosphate + D-Glyceraldehyde 3-phosphate (R01068, EC 4.1.2.13). Catalysed by fructose-bisphosphate aldolase, class II: CTZ23_06225.
Prephenate => Phenylpyruvate. Prephenate <=> Phenylpyruvate + H2O + CO2 (R01373, EC 4.2.1.51). Catalysed by chorismate mutase / prephenate dehydratase: pheA.
Phenylpyruvate => L-Phenylalanine. L-Phenylalanine + 2-Oxoglutarate <=> Phenylpyruvate + L-Glutamate (R00694, EC 2.6.1.1, 2.6.1.9). Catalysed by aspartate aminotransferase: CTZ23_09745; histidinol-phosphate aminotransferase: CTZ23_05245, CTZ23_12280.
Prephenate => 3-(4-Hydroxyphenyl)pyruvate. Prephenate + NAD+ <=> 3-(4-Hydroxyphenyl)pyruvate + CO2 + NADH + H+ (R01728, EC 1.3.1.12). Catalysed by cyclohexadieny/prephenate dehydrogenase / 3-phosphoshikimate 1-carboxyvinyltransferase: CTZ23_05250.
3-(4-Hydroxyphenyl)pyruvate => L-Tyrosine. L-Tyrosine + 2-Oxoglutarate <=> 3-(4-Hydroxyphenyl)pyruvate + L-Glutamate (R00734, EC 2.6.1.1, 2.6.1.9). Catalysed by aspartate aminotransferase: CTZ23_09745; histidinol-phosphate aminotransferase: CTZ23_05245, CTZ23_12280.
L-Arogenate => L-Phenylalanine. L-Arogenate <=> L-Phenylalanine + H2O + CO2 (R00691, EC 4.2.1.51). Catalysed by chorismate mutase / prephenate dehydratase: pheA.
D-Ribose 5-phosphate => 5-Phospho-alpha-D-ribose 1-diphosphate. ATP + D-Ribose 5-phosphate <=> AMP + 5-Phospho-alpha-D-ribose 1-diphosphate (R01049, EC 2.7.6.1). Catalysed by ribose-phosphate pyrophosphokinase: CTZ23_11040.
L-Aspartate 4-semialdehyde => L-2,4-Diaminobutanoate. L-Glutamate + L-Aspartate 4-semialdehyde <=> 2-Oxoglutarate + L-2,4-Diaminobutanoate (R06977, EC 2.6.1.76). Catalysed by diaminobutyrate-2-oxoglutarate transaminase: CTZ23_09655.
3-Methyl-2-oxobutanoic acid => alpha-Isopropylmalate. alpha-Isopropylmalate + CoA <=> Acetyl-CoA + 3-Methyl-2-oxobutanoic acid + H2O (R01213, EC 2.3.3.13). Catalysed by 2-isopropylmalate synthase: leuA (CTZ23_02305).
alpha-Isopropylmalate => (2R,3S)-3-Isopropylmalate. (2R,3S)-3-Isopropylmalate <=> alpha-Isopropylmalate (R10170, EC 4.2.1.33). Catalysed by 3-isopropylmalate/(R)-2-methylmalate dehydratase large subunit: leuC; 3-isopropylmalate/(R)-2-methylmalate dehydratase small subunit: leuD.
(2R,3S)-3-Isopropylmalate => 4-Methyl-2-oxopentanoate. (2R,3S)-3-Isopropylmalate + NAD+ <=> 4-Methyl-2-oxopentanoate + CO2 + NADH + H+ (R10052, EC 1.1.1.85). Catalysed by 3-isopropylmalate dehydrogenase: leuB.
L-Aspartate <=> Oxaloacetate. L-Aspartate + 2-Oxoglutarate <=> Oxaloacetate + L-Glutamate (R00355, EC 2.6.1.1). Catalysed by aspartate aminotransferase: CTZ23_09745.
L-Glutamate => L-Glutamine. ATP + L-Glutamate + Ammonia <=> ADP + Orthophosphate + L-Glutamine (R00253, EC 6.3.1.2). Catalysed by glutamine synthetase: glnA (CTZ23_10290).
L-Glutamine => L-Glutamate. 2 L-Glutamate + NADP+ <=> L-Glutamine + 2-Oxoglutarate + NADPH + H+ (R00114, EC 1.4.1.13). Catalysed by glutamate synthase (NADPH) large chain: CTZ23_01490; glutamate synthase (NADPH) small chain: CTZ23_01495.
Glycine <=> L-Serine. 5,10-Methylenetetrahydrofolate + Glycine + H2O <=> Tetrahydrofolate + L-Serine (R00945, EC 2.1.2.1). Catalysed by glycine hydroxymethyltransferase: CTZ23_05075.
L-Serine => Pyruvate. L-Serine <=> Pyruvate + Ammonia (R00220, EC 4.3.1.19). Catalysed by threonine dehydratase: ilvA.
2-Oxoglutarate <=> L-Glutamate. L-Alanine + 2-Oxoglutarate <=> Pyruvate + L-Glutamate (R00258, EC 2.6.1.2). Catalysed by alanine-synthesizing transaminase: CTZ23_09040.
(S)-1-Pyrroline-5-carboxylate => L-Proline. L-Proline + NAD+ <=> (S)-1-Pyrroline-5-carboxylate + NADH + H+ (R01248, EC 1.5.1.2). Catalysed by pyrroline-5-carboxylate reductase: CTZ23_12420.
O-Phospho-L-serine => L-Cysteine. O-Phospho-L-serine + Hydrogen sulfide <=> L-Cysteine + Orthophosphate (R07274, EC 2.5.1.47). Catalysed by cysteine synthase: cysK.
O-Acetyl-L-serine => S-Sulfo-L-cysteine. O-Acetyl-L-serine + Thiosulfate <=> S-Sulfo-L-cysteine + Acetate (R03132, EC 2.5.1.144). Catalysed by S-sulfo-L-cysteine synthase (O-acetyl-L-serine-dependent): cysM (CTZ23_02910).
L-Histidinol => L-Histidine. L-Histidinol + 2 NAD+ + H2O <=> L-Histidine + 2 NADH + 2 H+ (R01158, EC 1.1.1.23). Catalysed by histidinol dehydrogenase: hisD.
L-Leucine <=> 4-Methyl-2-oxopentanoate. L-Leucine + 2-Oxoglutarate <=> 4-Methyl-2-oxopentanoate + L-Glutamate (R01090, EC 2.6.1.42). Catalysed by branched-chain amino acid aminotransferase: CTZ23_03005.

Modules complete in this genome
Lysine biosynthesis, DAP dehydrogenase pathway, aspartate => lysine (M00526)
Valine/isoleucine biosynthesis, pyruvate => valine / 2-oxobutanoate => isoleucine (M00019)
Serine biosynthesis, glycerate-3P => serine (M00020)
Cysteine biosynthesis, serine => cysteine (M00021)
Shikimate pathway, phosphoenolpyruvate + erythrose-4P => chorismate (M00022)
Tryptophan biosynthesis, chorismate => tryptophan (M00023)
Histidine biosynthesis, PRPP => histidine (M00026)
Ornithine biosynthesis, glutamate => ornithine (M00028)
Citrate cycle, first carbon oxidation, oxaloacetate => 2-oxoglutarate (M00010)
PRPP biosynthesis, ribose-5P => PRPP (M00005)
Pentose phosphate pathway, non-oxidative phase, fructose-6P => ribose-5P (M00007)
Proline biosynthesis, glutamate => proline (M00015)
Lysine biosynthesis, succinyl-DAP pathway, aspartate => lysine (M00016)
Threonine biosynthesis, aspartate => homoserine => threonine (M00018)
Isoleucine biosynthesis, threonine => 2-oxobutanoate => isoleucine (M00570)
Leucine biosynthesis, 2-oxoisovalerate => 2-oxoisocaproate (M00432)
Arginine biosynthesis, ornithine => arginine (M00844)
